One subsystem of SRR9206320.asm1 (Gibbons-Lab/2021_microbiome_course_data), a genome-scale metabolic model of an organism or community that the file does not name: 3 reactions and 3 genes.
The model file names no subsystems; reactions are grouped by the subsystem or pathway that their identifiers have in BiGG, VMH, KEGG or MetaCyc, so a group may be only a fragment of its pathway.

reaction | equation | compartment | EC | gene rule | PMID
Alkaline phosphatase | Dihydroxyacetone phosphate + H2O => Dihydroxyacetone + Phosphate | cytosol | - | k141_84_32 | -
Glycerate kinase | ATP + (R)-Glycerate => 3-Phospho-D-glycerate + ADP + H+ | cytosol | - | k141_167_76 | -
NAD diphosphatase, peroxisomal | H2O + NAD+ <=> AMP + NMN + 2 H+ | cytosol | - | k141_19_5 | -

Subsystem: Lipid Metabolism